One subsystem of SRR9205783.asm1 (Gibbons-Lab/2021_microbiome_course_data), a genome-scale metabolic model of an organism or community that the file does not name: 7 reactions and 3 genes.
The model file names no subsystems; reactions are grouped by the subsystem or pathway that their identifiers have in BiGG, VMH, KEGG or MetaCyc, so a group may be only a fragment of its pathway.

1. 3  nucleotidase  3  AMP, EC 3.1.3.6
   3 AMP + H2O <=> Adenosine + Phosphate  (cytosol)
   Genes: k141_69_19

2. 3  nucleotidase  3  UMP, EC 3.1.3.6
   3 UMP + H2O <=> Phosphate + Uridine  (cytosol)
   Genes: k141_69_19

3. 3  nucleotidase  3  cMP, EC 3.1.3.6
   3 CMP + H2O <=> Cytidine + Phosphate  (cytosol)
   Genes: k141_69_19

4. 3  nucleotidase  guanosine 3  phosphate, EC 3.1.3.6
   Guanosine 3 phosphate + H2O <=> Guanosine + Phosphate  (cytosol)
   Genes: k141_69_19

5. Deoxycytidine kinase, EC 2.7.1.145, 2.7.1.213, 2.7.1.74
   ATP + Deoxycytidine => ADP + DCMP + H+  (cytosol)
   Genes: k141_62_80

6. Phosphoribosylformylglycinamidine synthase, EC 6.3.5.3
   ATP + N2-Formyl-N1-(5-phospho-D-ribosyl)glycinamide + L-Glutamine + H2O => ADP + 2-(Formamido)-N1-(5-phospho-D-ribosyl)acetamidine + L-Glutamate + 2 H+ + Phosphate  (cytosol)
   Genes: k141_98_8

7. Uricase, EC 1.7.3.3
   2 H2O + O2 + Urate => Allantoin + CO2 + Hydrogen peroxide  (cytosol)

Subsystem: Nucleotides and nucleic acids